Metabolic pathways - Rickettsia bellii RML369-C (part 1 of 3)
KEGG pathway rbe01100
Organism: Rickettsia bellii RML369-C (Prokaryotes > Bacteria > Alphaproteobacteria > Rickettsia)
Derived from the reference map by orthology, which does not show that the pathway is active here.
Class: Pathway map

[Fatty acid biosynthesis, elongation (module M00083, complete in this genome)]
Step 1: Acetyl-[acyl-carrier protein] + Malonyl-[acyl-carrier protein] <=> Acetoacetyl-[acp]. Acetyl-[acyl-carrier protein] + Malonyl-[acyl-carrier protein] <=> Acetoacetyl-[acp] + CO2 + Acyl-carrier protein (R04355, EC 2.3.1.179). Catalysed by 3-oxoacyl-[acyl-carrier-protein] synthase II: fabF (RBE_0114).
Step 2: Acetoacetyl-[acp] <=> (3R)-3-Hydroxybutanoyl-[acyl-carrier protein]. (3R)-3-Hydroxybutanoyl-[acyl-carrier protein] + NADP+ <=> Acetoacetyl-[acp] + NADPH + H+ (R04533, EC 1.1.1.100). Catalysed by 3-oxoacyl-[acyl-carrier protein] reductase: fabG (RBE_0116).
Step 3: (3R)-3-Hydroxybutanoyl-[acyl-carrier protein] <=> But-2-enoyl-[acyl-carrier protein]. (3R)-3-Hydroxybutanoyl-[acyl-carrier protein] <=> But-2-enoyl-[acyl-carrier protein] + H2O (R04428, EC 4.2.1.59). Catalysed by 3-hydroxyacyl-[acyl-carrier-protein] dehydratase: fabZ (RBE_1188).
Step 4: But-2-enoyl-[acyl-carrier protein] <=> Butyryl-[acp]. Butyryl-[acp] + NAD+ <=> But-2-enoyl-[acyl-carrier protein] + NADH + H+ (R04429, EC 1.3.1.9). Catalysed by enoyl-[acyl-carrier protein] reductase I: fabI (RBE_1255). Alternatively: Butyryl-[acp] + NADP+ <=> But-2-enoyl-[acyl-carrier protein] + NADPH + H+ (R04430, EC 1.3.1.10). Catalysed by enoyl-[acyl-carrier protein] reductase I: fabI.
Step 5: Butyryl-[acp] + Malonyl-[acyl-carrier protein] <=> 3-Oxohexanoyl-[acp]. Butyryl-[acp] + Malonyl-[acyl-carrier protein] <=> 3-Oxohexanoyl-[acp] + CO2 + Acyl-carrier protein (R04952, EC 2.3.1.179). Catalysed by 3-oxoacyl-[acyl-carrier-protein] synthase II: fabF.
Step 6: 3-Oxohexanoyl-[acp] <=> (3R)-3-Hydroxyhexanoyl-[acyl-carrier protein]. (3R)-3-Hydroxyhexanoyl-[acyl-carrier protein] + NADP+ <=> 3-Oxohexanoyl-[acp] + NADPH + H+ (R04953, EC 1.1.1.100). Catalysed by 3-oxoacyl-[acyl-carrier protein] reductase: fabG.
Step 7: (3R)-3-Hydroxyhexanoyl-[acyl-carrier protein] <=> trans-Hex-2-enoyl-[acp]. (3R)-3-Hydroxyhexanoyl-[acyl-carrier protein] <=> trans-Hex-2-enoyl-[acp] + H2O (R04954, EC 4.2.1.59). Catalysed by 3-hydroxyacyl-[acyl-carrier-protein] dehydratase: fabZ.
Step 8: trans-Hex-2-enoyl-[acp] <=> Hexanoyl-[acp]. Hexanoyl-[acp] + NAD+ <=> trans-Hex-2-enoyl-[acp] + NADH + H+ (R04955, EC 1.3.1.9). Catalysed by enoyl-[acyl-carrier protein] reductase I: fabI. Alternatively: Hexanoyl-[acp] + NADP+ <=> trans-Hex-2-enoyl-[acp] + NADPH + H+ (R04956, EC 1.3.1.10). Catalysed by enoyl-[acyl-carrier protein] reductase I: fabI.
Step 9: Hexanoyl-[acp] + Malonyl-[acyl-carrier protein] <=> 3-Oxooctanoyl-[acp]. Hexanoyl-[acp] + Malonyl-[acyl-carrier protein] <=> 3-Oxooctanoyl-[acp] + CO2 + Acyl-carrier protein (R04957, EC 2.3.1.179). Catalysed by 3-oxoacyl-[acyl-carrier-protein] synthase II: fabF.
Step 10: 3-Oxooctanoyl-[acp] <=> (3R)-3-Hydroxyoctanoyl-[acyl-carrier protein]. (3R)-3-Hydroxyoctanoyl-[acyl-carrier protein] + NADP+ <=> 3-Oxooctanoyl-[acp] + NADPH + H+ (R04536, EC 1.1.1.100). Catalysed by 3-oxoacyl-[acyl-carrier protein] reductase: fabG.
Step 11: (3R)-3-Hydroxyoctanoyl-[acyl-carrier protein] <=> trans-Oct-2-enoyl-[acp]. (3R)-3-Hydroxyoctanoyl-[acyl-carrier protein] <=> trans-Oct-2-enoyl-[acp] + H2O (R04537, EC 4.2.1.59). Catalysed by 3-hydroxyacyl-[acyl-carrier-protein] dehydratase: fabZ.
Step 12: trans-Oct-2-enoyl-[acp] <=> Octanoyl-[acp]. Octanoyl-[acp] + NAD+ <=> trans-Oct-2-enoyl-[acp] + NADH + H+ (R04958, EC 1.3.1.9). Catalysed by enoyl-[acyl-carrier protein] reductase I: fabI. Alternatively: Octanoyl-[acp] + NADP+ <=> trans-Oct-2-enoyl-[acp] + NADPH + H+ (R04959, EC 1.3.1.10). Catalysed by enoyl-[acyl-carrier protein] reductase I: fabI.
Step 13: Octanoyl-[acp] + Malonyl-[acyl-carrier protein] <=> 3-Oxodecanoyl-[acp]. Octanoyl-[acp] + Malonyl-[acyl-carrier protein] <=> 3-Oxodecanoyl-[acp] + CO2 + Acyl-carrier protein (R04960, EC 2.3.1.179). Catalysed by 3-oxoacyl-[acyl-carrier-protein] synthase II: fabF.
Step 14: 3-Oxodecanoyl-[acp] <=> (3R)-3-Hydroxydecanoyl-[acyl-carrier protein]. (3R)-3-Hydroxydecanoyl-[acyl-carrier protein] + NADP+ <=> 3-Oxodecanoyl-[acp] + NADPH (R04534, EC 1.1.1.100). Catalysed by 3-oxoacyl-[acyl-carrier protein] reductase: fabG.
Step 15: (3R)-3-Hydroxydecanoyl-[acyl-carrier protein] <=> trans-Dec-2-enoyl-[acp]. (3R)-3-Hydroxydecanoyl-[acyl-carrier protein] <=> trans-Dec-2-enoyl-[acp] + H2O (R04535, EC 4.2.1.59). Catalysed by 3-hydroxyacyl-[acyl-carrier-protein] dehydratase: fabZ.
Step 16: trans-Dec-2-enoyl-[acp] <=> Decanoyl-[acp]. Decanoyl-[acp] + NAD+ <=> trans-Dec-2-enoyl-[acp] + NADH + H+ (R04961, EC 1.3.1.9). Catalysed by enoyl-[acyl-carrier protein] reductase I: fabI. Alternatively: Decanoyl-[acp] + NADP+ <=> trans-Dec-2-enoyl-[acp] + NADPH + H+ (R04962, EC 1.3.1.10). Catalysed by enoyl-[acyl-carrier protein] reductase I: fabI.
Step 17: Decanoyl-[acp] + Malonyl-[acyl-carrier protein] <=> 3-Oxododecanoyl-[acp]. Decanoyl-[acp] + Malonyl-[acyl-carrier protein] <=> 3-Oxododecanoyl-[acp] + CO2 + Acyl-carrier protein (R04963, EC 2.3.1.179). Catalysed by 3-oxoacyl-[acyl-carrier-protein] synthase II: fabF.
Step 18: 3-Oxododecanoyl-[acp] <=> (3R)-3-Hydroxydodecanoyl-[acyl-carrier protein]. (3R)-3-Hydroxydodecanoyl-[acyl-carrier protein] + NADP+ <=> 3-Oxododecanoyl-[acp] + NADPH + H+ (R04964, EC 1.1.1.100). Catalysed by 3-oxoacyl-[acyl-carrier protein] reductase: fabG.
Step 19: (3R)-3-Hydroxydodecanoyl-[acyl-carrier protein] <=> trans-Dodec-2-enoyl-[acp]. (3R)-3-Hydroxydodecanoyl-[acyl-carrier protein] <=> trans-Dodec-2-enoyl-[acp] + H2O (R04965, EC 4.2.1.59). Catalysed by 3-hydroxyacyl-[acyl-carrier-protein] dehydratase: fabZ.
Step 20: trans-Dodec-2-enoyl-[acp] <=> Dodecanoyl-[acyl-carrier protein]. Dodecanoyl-[acyl-carrier protein] + NAD+ <=> trans-Dodec-2-enoyl-[acp] + NADH + H+ (R04724, EC 1.3.1.9). Catalysed by enoyl-[acyl-carrier protein] reductase I: fabI. Alternatively: Dodecanoyl-[acyl-carrier protein] + NADP+ <=> trans-Dodec-2-enoyl-[acp] + NADPH + H+ (R04725, EC 1.3.1.10). Catalysed by enoyl-[acyl-carrier protein] reductase I: fabI.
Step 21: Dodecanoyl-[acyl-carrier protein] + Malonyl-[acyl-carrier protein] <=> 3-Oxotetradecanoyl-[acp]. Dodecanoyl-[acyl-carrier protein] + Malonyl-[acyl-carrier protein] <=> 3-Oxotetradecanoyl-[acp] + CO2 + Acyl-carrier protein (R04726, EC 2.3.1.179). Catalysed by 3-oxoacyl-[acyl-carrier-protein] synthase II: fabF.
Step 22: 3-Oxotetradecanoyl-[acp] <=> (3R)-3-Hydroxytetradecanoyl-[acyl-carrier protein]. (3R)-3-Hydroxytetradecanoyl-[acyl-carrier protein] + NADP+ <=> 3-Oxotetradecanoyl-[acp] + NADPH + H+ (R04566, EC 1.1.1.100). Catalysed by 3-oxoacyl-[acyl-carrier protein] reductase: fabG.
Step 23: (3R)-3-Hydroxytetradecanoyl-[acyl-carrier protein] <=> trans-Tetradec-2-enoyl-[acp]. (3R)-3-Hydroxytetradecanoyl-[acyl-carrier protein] <=> trans-Tetradec-2-enoyl-[acp] + H2O (R04568, EC 4.2.1.59). Catalysed by 3-hydroxyacyl-[acyl-carrier-protein] dehydratase: fabZ.
Step 24: trans-Tetradec-2-enoyl-[acp] <=> Tetradecanoyl-[acp]. Tetradecanoyl-[acp] + NAD+ <=> trans-Tetradec-2-enoyl-[acp] + NADH + H+ (R04966, EC 1.3.1.9). Catalysed by enoyl-[acyl-carrier protein] reductase I: fabI. Alternatively: Tetradecanoyl-[acp] + NADP+ <=> trans-Tetradec-2-enoyl-[acp] + NADPH + H+ (R04967, EC 1.3.1.10). Catalysed by enoyl-[acyl-carrier protein] reductase I: fabI.
Step 25: Tetradecanoyl-[acp] + Malonyl-[acyl-carrier protein] <=> 3-Oxohexadecanoyl-[acp]. Tetradecanoyl-[acp] + Malonyl-[acyl-carrier protein] <=> 3-Oxohexadecanoyl-[acp] + CO2 + Acyl-carrier protein (R04968, EC 2.3.1.179). Catalysed by 3-oxoacyl-[acyl-carrier-protein] synthase II: fabF.
Step 26: 3-Oxohexadecanoyl-[acp] <=> (3R)-3-Hydroxypalmitoyl-[acyl-carrier protein]. (3R)-3-Hydroxypalmitoyl-[acyl-carrier protein] + NADP+ <=> 3-Oxohexadecanoyl-[acp] + NADPH + H+ (R04543, EC 1.1.1.100). Catalysed by 3-oxoacyl-[acyl-carrier protein] reductase: fabG.
Step 27: (3R)-3-Hydroxypalmitoyl-[acyl-carrier protein] <=> trans-Hexadec-2-enoyl-[acp]. (3R)-3-Hydroxypalmitoyl-[acyl-carrier protein] <=> trans-Hexadec-2-enoyl-[acp] + H2O (R04544, EC 4.2.1.59). Catalysed by 3-hydroxyacyl-[acyl-carrier-protein] dehydratase: fabZ.
Step 28: trans-Hexadec-2-enoyl-[acp] <=> Hexadecanoyl-[acp]. Hexadecanoyl-[acp] + NAD+ <=> trans-Hexadec-2-enoyl-[acp] + NADH + H+ (R04969, EC 1.3.1.9). Catalysed by enoyl-[acyl-carrier protein] reductase I: fabI. Alternatively: Hexadecanoyl-[acp] + NADP+ <=> trans-Hexadec-2-enoyl-[acp] + NADPH + H+ (R04970, EC 1.3.1.10). Catalysed by enoyl-[acyl-carrier protein] reductase I: fabI.

[Citrate cycle (TCA cycle, Krebs cycle) (module M00009, complete in this genome)]
Step 1: Acetyl-CoA + Oxaloacetate <=> Citrate. Citrate + CoA <=> Acetyl-CoA + H2O + Oxaloacetate (R00351, EC 2.3.3.1). Catalysed by citrate synthase: gltA (RBE_1325).
Step 2: Citrate <=> Isocitrate. Citrate <=> cis-Aconitate + H2O (R01325, EC 4.2.1.3). Catalysed by aconitate hydratase: acnA (RBE_0098). Then: Isocitrate <=> cis-Aconitate + H2O (R01900, EC 4.2.1.3). Catalysed by aconitate hydratase: acnA. Alternatively: Citrate <=> Isocitrate (R01324, EC 4.2.1.3). Catalysed by aconitate hydratase: acnA.
Step 3: Isocitrate <=> 2-Oxoglutarate. Isocitrate + NADP+ <=> Oxalosuccinate + NADPH + H+ (R01899, EC 1.1.1.42). Catalysed by isocitrate dehydrogenase: icd (RBE_0289). Then: Oxalosuccinate <=> 2-Oxoglutarate + CO2 (R00268, EC 1.1.1.42). Catalysed by isocitrate dehydrogenase: icd. Alternatively: Isocitrate + NADP+ <=> 2-Oxoglutarate + CO2 + NADPH + H+ (R00267, EC 1.1.1.42). Catalysed by isocitrate dehydrogenase: icd.
Step 4: 2-Oxoglutarate + Enzyme N6-(lipoyl)lysine => [Dihydrolipoyllysine-residue succinyltransferase] S-succinyldihydrolipoyllysine. 2-Oxoglutarate + Thiamin diphosphate <=> 3-Carboxy-1-hydroxypropyl-ThPP + CO2 (R00621, EC 1.2.4.2). Catalysed by 2-oxoglutarate dehydrogenase E1 component: sucA (RBE_1099). Then: 3-Carboxy-1-hydroxypropyl-ThPP + Enzyme N6-(lipoyl)lysine <=> [Dihydrolipoyllysine-residue succinyltransferase] S-succinyldihydrolipoyllysine + Thiamin diphosphate (R03316, EC 1.2.4.2). Catalysed by 2-oxoglutarate dehydrogenase E1 component: sucA. Alternatively: 2-Oxoglutarate + Enzyme N6-(lipoyl)lysine <=> [Dihydrolipoyllysine-residue succinyltransferase] S-succinyldihydrolipoyllysine + CO2 (R01700, EC 1.2.4.2). Catalysed by 2-oxoglutarate dehydrogenase E1 component: sucA.
Step 5: [Dihydrolipoyllysine-residue succinyltransferase] S-succinyldihydrolipoyllysine => Succinyl-CoA + Enzyme N6-(dihydrolipoyl)lysine. Succinyl-CoA + Enzyme N6-(dihydrolipoyl)lysine <=> CoA + [Dihydrolipoyllysine-residue succinyltransferase] S-succinyldihydrolipoyllysine (R02570, EC 2.3.1.61). Catalysed by 2-oxoglutarate dehydrogenase E2 component (dihydrolipoamide succinyltransferase): sucB (RBE_1098).
Step 6: Enzyme N6-(dihydrolipoyl)lysine <=> Enzyme N6-(lipoyl)lysine. Enzyme N6-(dihydrolipoyl)lysine + NAD+ <=> Enzyme N6-(lipoyl)lysine + NADH + H+ (R07618, EC 1.8.1.4). Catalysed by dihydrolipoyl dehydrogenase: lpdA1 (RBE_0091), lpdA2 (RBE_0578).
Step 7: Succinyl-CoA <=> Succinate. ATP + Succinate + CoA <=> ADP + Orthophosphate + Succinyl-CoA (R00405, EC 6.2.1.5). Catalysed by succinyl-CoA synthetase alpha subunit: sucD (RBE_1227); succinyl-CoA synthetase beta subunit: sucC (RBE_1228).
Step 8: Succinate <=> Fumarate. Quinone + Succinate <=> Hydroquinone + Fumarate (R02164, EC 1.3.5.1). Catalysed by succinate dehydrogenase flavoprotein subunit: sdhA (RBE_1164); succinate dehydrogenase iron-sulfur subunit: sdhB (RBE_1390); succinate dehydrogenase cytochrome b subunit: sdhC (RBE_1168); succinate dehydrogenase membrane anchor subunit: sdhD (RBE_1167).
Step 9: Fumarate <=> (S)-Malate. (S)-Malate <=> Fumarate + H2O (R01082, EC 4.2.1.2). Catalysed by fumarate hydratase, class II: fumC (RBE_1067).
Step 10: (S)-Malate <=> Oxaloacetate. (S)-Malate + NAD+ <=> Oxaloacetate + NADH + H+ (R00342, EC 1.1.1.37). Catalysed by malate dehydrogenase: mdh (RBE_0644).

[Deoxyribonucleotide biosynthesis, ADP/GDP/CDP/UDP => dATP/dGTP/dCTP/dUTP (module M00053, complete in this genome)]
Step 1: ADP <=> dADP. dADP + Thioredoxin disulfide + H2O <=> Thioredoxin + ADP (R02017, EC 1.17.4.1). Catalysed by ribonucleoside-diphosphate reductase alpha chain: nrdA (RBE_0733); ribonucleoside-diphosphate reductase beta chain: nrdB (RBE_0732).
Step 2: dADP <=> dATP. ATP + dADP <=> ADP + dATP (R01137, EC 2.7.4.6). Catalysed by nucleoside-diphosphate kinase: ndk (RBE_1353).
Step 3: New starting compound: GDP <=> dGDP. dGDP + Thioredoxin disulfide + H2O <=> GDP + Thioredoxin (R02019, EC 1.17.4.1). Catalysed by ribonucleoside-diphosphate reductase alpha chain: nrdA; ribonucleoside-diphosphate reductase beta chain: nrdB.
Step 4: dGDP <=> dGTP. ATP + dGDP <=> ADP + dGTP (R01857, EC 2.7.4.6). Catalysed by nucleoside-diphosphate kinase: ndk.
Step 5: New starting compound: CDP <=> dCDP. dCDP + Thioredoxin disulfide + H2O <=> Thioredoxin + CDP (R02024, EC 1.17.4.1). Catalysed by ribonucleoside-diphosphate reductase alpha chain: nrdA; ribonucleoside-diphosphate reductase beta chain: nrdB.
Step 6: dCDP <=> dCTP. ATP + dCDP <=> ADP + dCTP (R02326, EC 2.7.4.6). Catalysed by nucleoside-diphosphate kinase: ndk.
Step 7: New starting compound: UDP <=> dUDP. dUDP + Thioredoxin disulfide + H2O <=> Thioredoxin + UDP (R02018, EC 1.17.4.1). Catalysed by ribonucleoside-diphosphate reductase alpha chain: nrdA; ribonucleoside-diphosphate reductase beta chain: nrdB.
Step 8: dUDP <=> dUTP. ATP + dUDP <=> ADP + dUTP (R02331, EC 2.7.4.6). Catalysed by nucleoside-diphosphate kinase: ndk.

[PreQ1 biosynthesis, GTP => 7-Aminomethyl-7-deazaguanine (module M00988, complete in this genome)]
Step 1: GTP <=> Formamidopyrimidine nucleoside triphosphate. GTP + H2O <=> Formamidopyrimidine nucleoside triphosphate (R00428, EC 3.5.4.16). Catalysed by GTP cyclohydrolase IA: folE (RBE_0803).
Step 2: Formamidopyrimidine nucleoside triphosphate <=> 2,5-Diaminopyrimidine nucleoside triphosphate. Formamidopyrimidine nucleoside triphosphate + H2O <=> 2,5-Diaminopyrimidine nucleoside triphosphate + Formate (R05046, EC 3.5.4.16). Catalysed by GTP cyclohydrolase IA: folE.
Step 3: 2,5-Diaminopyrimidine nucleoside triphosphate <=> 2,5-Diamino-6-(5'-triphosphoryl-3',4'-trihydroxy-2'-oxopentyl)-amino-4-oxopyrimidine (R05048, EC 3.5.4.16). Catalysed by GTP cyclohydrolase IA: folE.
Step 4: 2,5-Diamino-6-(5'-triphosphoryl-3',4'-trihydroxy-2'-oxopentyl)-amino-4-oxopyrimidine <=> 7,8-Dihydroneopterin 3'-triphosphate. 7,8-Dihydroneopterin 3'-triphosphate + H2O <=> 2,5-Diamino-6-(5'-triphosphoryl-3',4'-trihydroxy-2'-oxopentyl)-amino-4-oxopyrimidine (R04639, EC 3.5.4.16). Catalysed by GTP cyclohydrolase IA: folE.
Step 5: 7,8-Dihydroneopterin 3'-triphosphate <=> 6-Carboxy-5,6,7,8-tetrahydropterin. 7,8-Dihydroneopterin 3'-triphosphate + H2O <=> 6-Carboxy-5,6,7,8-tetrahydropterin + Acetaldehyde + Triphosphate (R09959, EC 4.1.2.50). Catalysed by 6-pyruvoyltetrahydropterin/6-carboxytetrahydropterin synthase: RBE_1097.
Step 6: 6-Carboxy-5,6,7,8-tetrahydropterin <=> 7-Carboxy-7-carbaguanine. 6-Carboxy-5,6,7,8-tetrahydropterin <=> 7-Carboxy-7-carbaguanine + Ammonia (R10002, EC 4.3.99.3). Catalysed by 7-carboxy-7-deazaguanine synthase: nrdG (RBE_0863).
Step 7: 7-Carboxy-7-carbaguanine <=> 7-Cyano-7-carbaguanine. 2 ATP + Ammonia + 7-Carboxy-7-carbaguanine <=> 2 AMP + 2 Diphosphate + 7-Cyano-7-carbaguanine (R09978, EC 6.3.4.20). Catalysed by 7-cyano-7-deazaguanine synthase: exsB (RBE_0496).
Step 8: 7-Cyano-7-carbaguanine <=> 7-Aminomethyl-7-carbaguanine. 7-Aminomethyl-7-carbaguanine + 2 NADP+ <=> 7-Cyano-7-carbaguanine + 2 NADPH + 2 H+ (R07605, EC 1.7.1.13). Catalysed by 7-cyano-7-deazaguanine reductase: RBE_1294.

[Pyrimidine deoxyribonucleotide biosynthesis, UDP => dTTP (module M00938, complete in this genome)]
Step 1: UDP <=> dUDP. Reaction R02018 (nrdA, nrdB), as in step 7 of module M00053.
Step 2: dUDP <=> dUTP. Reaction R02331 (ndk), as in step 8 of module M00053.
Step 3: dUTP <=> dUMP. dUTP + H2O <=> dUMP + Diphosphate (R02100, EC 3.6.1.23). Catalysed by dUTP diphosphatase: dut (RBE_0332).
Step 4: dUMP <=> dTMP. 5,10-Methylenetetrahydrofolate + dUMP + NADPH + H+ <=> Tetrahydrofolate + dTMP + NADP+ (R06613, EC 2.1.1.148). Catalysed by thymidylate synthase (FAD): thyX (RBE_0275).
Step 5: dTMP <=> dTDP. ATP + dTMP <=> ADP + dTDP (R02094, EC 2.7.4.9). Catalysed by dTMP kinase: tmk1 (RBE_0237).
Step 6: dTDP <=> dTTP. ATP + dTDP <=> ADP + dTTP (R02093, EC 2.7.4.6). Catalysed by nucleoside-diphosphate kinase: ndk.

[Pyrimidine ribonucleotide biosynthesis, UMP => UDP/UTP,CDP/CTP (module M00052, complete in this genome)]
Step 1: UMP <=> UDP. ATP + UMP <=> ADP + UDP (R00158, EC 2.7.4.22). Catalysed by uridylate kinase: pyrH (RBE_1131).
Step 2: UDP <=> UTP. ATP + UDP <=> ADP + UTP (R00156, EC 2.7.4.6). Catalysed by nucleoside-diphosphate kinase: ndk.
Step 3: UTP <=> CTP. ATP + UTP + Ammonia <=> ADP + Orthophosphate + CTP (R00571, EC 6.3.4.2). Catalysed by CTP synthase: pyrG (RBE_0989). Alternatively: ATP + UTP + L-Glutamine + H2O <=> ADP + Orthophosphate + CTP + L-Glutamate (R00573, EC 6.3.4.2). Catalysed by CTP synthase: pyrG.
Step 4: CTP <=> CDP. ATP + CDP <=> ADP + CTP (R00570, EC 2.7.4.6). Catalysed by nucleoside-diphosphate kinase: ndk.

[Lipoic acid biosynthesis, plants and bacteria, octanoyl-ACP => dihydrolipoyl-E2/H (module M00881, complete in this genome)]
Step 1: Octanoyl-[acp] <=> [Lipoyl-carrier protein E2]-N6-octanoyl-L-lysine. Octanoyl-[acp] + Lipoyl-carrier protein E2 <=> [Lipoyl-carrier protein E2]-N6-octanoyl-L-lysine + Acyl-carrier protein (R12427, EC 2.3.1.181). Catalysed by lipoyl(octanoyl) transferase: lipB (RBE_0052).
Step 2: [Lipoyl-carrier protein E2]-N6-octanoyl-L-lysine <=> Enzyme N6-(dihydrolipoyl)lysine. [Lipoyl-carrier protein E2]-N6-octanoyl-L-lysine + [Fe-S] cluster scaffold protein carrying a [4Fe-4S]2+ cluster + 2 S-Adenosyl-L-methionine + 2 Reduced [2Fe-2S] ferredoxin + 8 H+ <=> Enzyme N6-(dihydrolipoyl)lysine + [Fe-S] cluster scaffold protein + 2 Hydrogen sulfide + 4 Fe2+ + 2 L-Methionine + 2 5'-Deoxyadenosine + 2 Oxidized [2Fe-2S] ferredoxin (R12423, EC 2.8.1.8). Catalysed by lipoyl synthase: lipA (RBE_1309).
Step 3: From the substrate of step 1: Octanoyl-[acp] <=> [Glycine cleavage system H]-N6-octanoyl-L-lysine. Octanoyl-[acp] + Glycine cleavage system H <=> [Glycine cleavage system H]-N6-octanoyl-L-lysine + Acyl-carrier protein (R12428, EC 2.3.1.181). Catalysed by lipoyl(octanoyl) transferase: lipB.
Step 4: [Glycine cleavage system H]-N6-octanoyl-L-lysine <=> Dihydrolipoylprotein. [Glycine cleavage system H]-N6-octanoyl-L-lysine + [Fe-S] cluster scaffold protein carrying a [4Fe-4S]2+ cluster + 2 S-Adenosyl-L-methionine + 2 Reduced [2Fe-2S] ferredoxin + 8 H+ <=> Dihydrolipoylprotein + [Fe-S] cluster scaffold protein + 2 Hydrogen sulfide + 4 Fe2+ + 2 L-Methionine + 2 5'-Deoxyadenosine + 2 Oxidized [2Fe-2S] ferredoxin (R12424, EC 2.8.1.8). Catalysed by lipoyl synthase: lipA.

[Phosphatidylethanolamine (PE) biosynthesis, PA => PS => PE (module M00093, complete in this genome)]
Step 1: Phosphatidate <=> CDP-diacylglycerol. CTP + Phosphatidate <=> Diphosphate + CDP-diacylglycerol (R01799, EC 2.7.7.41). Catalysed by phosphatidate cytidylyltransferase: cdsA (RBE_0746).
Step 2: CDP-diacylglycerol <=> Phosphatidylserine. CDP-diacylglycerol + L-Serine <=> CMP + Phosphatidylserine (R01800, EC 2.7.8.8). Catalysed by CDP-diacylglycerol---serine O-phosphatidyltransferase: pssA (RBE_0968).
Step 3: Phosphatidylserine <=> Phosphatidylethanolamine. Phosphatidylserine <=> Phosphatidylethanolamine + CO2 (R02055, EC 4.1.1.65). Catalysed by phosphatidylserine decarboxylase: psd (RBE_0969).

[Phosphate acetyltransferase-acetate kinase pathway, acetyl-CoA => acetate (module M00579, complete in this genome)]
Step 1: Acetyl-CoA <=> Acetyl phosphate. Acetyl-CoA + Orthophosphate <=> CoA + Acetyl phosphate (R00230, EC 2.3.1.8). Catalysed by phosphate acetyltransferase: RBE_1211.
Step 2: Acetyl phosphate <=> Acetate. ATP + Acetate <=> ADP + Acetyl phosphate (R00315, EC 2.7.2.1). Catalysed by acetate kinase: ackA (RBE_1212).

[CAM (Crassulacean acid metabolism), light (module M00169, complete in this genome)]
Step 1: (S)-Malate <=> Pyruvate + CO2. (S)-Malate + NADP+ <=> Pyruvate + CO2 + NADPH + H+ (R00216, EC 1.1.1.40). Catalysed by malate dehydrogenase (oxaloacetate-decarboxylating)(NADP+): tme (RBE_0869).
Step 2: Pyruvate <=> Phosphoenolpyruvate. ATP + Pyruvate + Orthophosphate <=> AMP + Phosphoenolpyruvate + Diphosphate (R00206, EC 2.7.9.1). Catalysed by pyruvate, orthophosphate dikinase: ppdK (RBE_1205).

[Tetrahydrofolate biosynthesis, GTP => THF (module M00126, partly present)]
Step 1: GTP <=> Formamidopyrimidine nucleoside triphosphate. Reaction R00428 (folE), as in step 1 of module M00988.
Step 2: Formamidopyrimidine nucleoside triphosphate <=> 2,5-Diaminopyrimidine nucleoside triphosphate. Reaction R05046 (folE), as in step 2 of module M00988.
Step 3: 2,5-Diaminopyrimidine nucleoside triphosphate <=> 2,5-Diamino-6-(5'-triphosphoryl-3',4'-trihydroxy-2'-oxopentyl)-amino-4-oxopyrimidine. Reaction R05048 (folE), as in step 3 of module M00988.
Step 4: 2,5-Diamino-6-(5'-triphosphoryl-3',4'-trihydroxy-2'-oxopentyl)-amino-4-oxopyrimidine <=> 7,8-Dihydroneopterin 3'-triphosphate. Reaction R04639 (folE), as in step 4 of module M00988.
Step 5: 7,8-Dihydroneopterin 3'-triphosphate <=> Dihydroneopterin phosphate. Reaction R04638. No gene is listed for this step.
Step 6: Dihydroneopterin phosphate <=> 7,8-Dihydroneopterin. Reaction R04621. No gene is listed for this step.
Step 7: 7,8-Dihydroneopterin <=> 6-(Hydroxymethyl)-7,8-dihydropterin. Reaction R03504. No gene is listed for this step.
Step 8: 6-(Hydroxymethyl)-7,8-dihydropterin <=> 6-Hydroxymethyl-7,8-dihydropterin diphosphate. ATP + 6-(Hydroxymethyl)-7,8-dihydropterin <=> AMP + 6-Hydroxymethyl-7,8-dihydropterin diphosphate (R03503, EC 2.7.6.3). Catalysed by 2-amino-4-hydroxy-6-hydroxymethyldihydropteridine diphosphokinase / dihydropteroate synthase: folKP (RBE_0032).
Step 9: From the product of step 7: 6-(Hydroxymethyl)-7,8-dihydropterin <=> Dihydropteroate. 6-(Hydroxymethyl)-7,8-dihydropterin + 4-Aminobenzoate <=> Dihydropteroate + H2O (R03066, EC 2.5.1.15). Catalysed by 2-amino-4-hydroxy-6-hydroxymethyldihydropteridine diphosphokinase / dihydropteroate synthase: folKP.
Step 10: From the product of step 8: 6-Hydroxymethyl-7,8-dihydropterin diphosphate <=> Dihydropteroate. 6-Hydroxymethyl-7,8-dihydropterin diphosphate + 4-Aminobenzoate <=> Diphosphate + Dihydropteroate (R03067, EC 2.5.1.15). Catalysed by 2-amino-4-hydroxy-6-hydroxymethyldihydropteridine diphosphokinase / dihydropteroate synthase: folKP.
Step 11: Dihydropteroate <=> Dihydrofolate. ATP + Dihydropteroate + L-Glutamate <=> ADP + Orthophosphate + Dihydrofolate (R02237, EC 6.3.2.12, 6.3.2.17). Catalysed by dihydrofolate synthase / folylpolyglutamate synthase: folC (RBE_1202).
Step 12: Dihydrofolate <=> Tetrahydrofolate. Tetrahydrofolate + NAD+ <=> Dihydrofolate + NADH + H+ (R00936, EC 1.5.1.3). Catalysed by dihydrofolate reductase: folA (RBE_0033). Alternatively: Tetrahydrofolate + NADP+ <=> Dihydrofolate + NADPH + H+ (R00939, EC 1.5.1.3). Catalysed by dihydrofolate reductase: folA.

[KDO2-lipid A biosynthesis, Raetz pathway, LpxL-LpxM type (module M00060, partly present)]
Step 1: UDP-N-acetyl-alpha-D-glucosamine <=> UDP-3-O-(3-hydroxytetradecanoyl)-N-acetylglucosamine. (3R)-3-Hydroxytetradecanoyl-[acyl-carrier protein] + UDP-N-acetyl-alpha-D-glucosamine <=> Acyl-carrier protein + UDP-3-O-(3-hydroxytetradecanoyl)-N-acetylglucosamine (R04567, EC 2.3.1.129). Catalysed by UDP-N-acetylglucosamine acyltransferase: lpxA (RBE_1187).
Step 2: UDP-3-O-(3-hydroxytetradecanoyl)-N-acetylglucosamine <=> UDP-3-O-(3-hydroxytetradecanoyl)-D-glucosamine. UDP-3-O-(3-hydroxytetradecanoyl)-N-acetylglucosamine + H2O <=> UDP-3-O-(3-hydroxytetradecanoyl)-D-glucosamine + Acetate (R04587, EC 3.5.1.108). Catalysed by UDP-3-O-[3-hydroxymyristoyl] N-acetylglucosamine deacetylase: lpxC (RBE_0954).
Step 3: UDP-3-O-(3-hydroxytetradecanoyl)-D-glucosamine <=> UDP-2,3-bis(3-hydroxytetradecanoyl)glucosamine. UDP-3-O-(3-hydroxytetradecanoyl)-D-glucosamine + (3R)-3-Hydroxytetradecanoyl-[acyl-carrier protein] <=> UDP-2,3-bis(3-hydroxytetradecanoyl)glucosamine + Acyl-carrier protein (R04550, EC 2.3.1.191). Catalysed by UDP-3-O-[3-hydroxymyristoyl] glucosamine N-acyltransferase: lpxD (RBE_1189).
Step 4: UDP-2,3-bis(3-hydroxytetradecanoyl)glucosamine <=> Lipid X. UDP-2,3-bis(3-hydroxytetradecanoyl)glucosamine + H2O <=> UMP + Lipid X (R04549, EC 3.6.1.54). Catalysed by UDP-2,3-diacylglucosamine hydrolase: RBE_0364.
Step 5: UDP-2,3-bis(3-hydroxytetradecanoyl)glucosamine + Lipid X <=> Lipid A disaccharide. UDP-2,3-bis(3-hydroxytetradecanoyl)glucosamine + Lipid X <=> UDP + Lipid A disaccharide (R04606, EC 2.4.1.182). Catalysed by lipid-A-disaccharide synthase: lpxB (RBE_0812).
Step 6: Lipid A disaccharide <=> 2,3,2'3'-Tetrakis(3-hydroxytetradecanoyl)-D-glucosaminyl-1,6-beta-D-glucosamine 1,4'-bisphosphate. ATP + Lipid A disaccharide <=> ADP + 2,3,2'3'-Tetrakis(3-hydroxytetradecanoyl)-D-glucosaminyl-1,6-beta-D-glucosamine 1,4'-bisphosphate (R04657, EC 2.7.1.130). Catalysed by tetraacyldisaccharide 4'-kinase: lpxK (RBE_0185).
Step 7: 2,3,2'3'-Tetrakis(3-hydroxytetradecanoyl)-D-glucosaminyl-1,6-beta-D-glucosamine 1,4'-bisphosphate <=> 3-Deoxy-D-manno-octulosonyl-lipid IV(A). 2,3,2'3'-Tetrakis(3-hydroxytetradecanoyl)-D-glucosaminyl-1,6-beta-D-glucosamine 1,4'-bisphosphate + CMP-3-deoxy-D-manno-octulosonate <=> 3-Deoxy-D-manno-octulosonyl-lipid IV(A) + CMP (R04658, EC 2.4.99.12). Catalysed by 3-deoxy-D-manno-octulosonic-acid transferase: kdtA (RBE_1335).
Step 8: 3-Deoxy-D-manno-octulosonyl-lipid IV(A) <=> KDO2-lipid IVA. 3-Deoxy-D-manno-octulosonyl-lipid IV(A) + CMP-3-deoxy-D-manno-octulosonate <=> KDO2-lipid IVA + CMP (R05074, EC 2.4.99.13). Catalysed by 3-deoxy-D-manno-octulosonic-acid transferase: kdtA.
Step 9: KDO2-lipid IVA <=> Lauroyl-KDO2-lipid IV(A). Dodecanoyl-[acyl-carrier protein] + KDO2-lipid IVA <=> Lauroyl-KDO2-lipid IV(A) + Acyl-carrier protein (R05146, EC 2.3.1.241). Catalysed by Kdo2-lipid IVA lauroyltransferase/acyltransferase: htrB (RBE_0186).
Step 10: Lauroyl-KDO2-lipid IV(A) <=> KDO2-lipid A. Reaction R05075. No gene is listed for this step.
